Organism: Homo sapiens
Category: Metabolite Pathway / Metabolic

## Summary
A triglyceride (TG, triacylglycerol, TAG, or triacylglyceride) is an ester derived from glycerol and three fatty acids. Triglycerides are the main constituents of body fat in humans and other animals, as well as vegetable fat. They are also present in the blood to enable the bidirectional transference of adipose fat and blood glucose from the liver, and are a major component of human skin oils. (Wikipedia) De novo biosynthesis of triglycerides is also known as the phosphatidic acid pathway, and it is mainly associated with the liver and adipose tissue. All membrane-localized enzymes are coloured dark green in the image. First, dihydroxyacetone phosphate (or glycerone phosphate) from glycolysis is used by the cytosolic enzyme glycerol-3-phosphate dehydrogenase [NAD(+)] to synthesize sn-glycerol 3-phosphate. Second, the mitochondrial outer membrane enzyme glycerol-3-phosphate acyltransferase esterifies an acyl-group to the sn-1 position of sn-glycerol 3-phosphate to form 1-acyl-sn-glycerol 3-phosphate (lysophosphatidic acid or LPA). The next three steps are localized to the endoplasmic reticulum membrane. The enzyme 1-acyl-sn-glycerol-3-phosphate acyltransferase converts LPA into phosphatidic acid (1,2-diacyl-sn-glycerol 3-phosphate) by esterifying an acyl-group to the sn-2 position of the glycerol backbone. Next, magnesium-dependent phosphatidate phosphatase catalyzes the conversion of phosphatidic acid into diacylglycerol. Last, the enzyme diacylglycerol O-acyltransferase synthesizes triacylglycerol from diacylglycerol and a fatty acyl-CoA.

## Proteins
Glycerol-3-phosphate acyltransferase 1, mitochondrial (GPAM, Q9HCL2); Glycerol-3-phosphate dehydrogenase [NAD(+)], cytoplasmic (GPD1, P21695); 1-acyl-sn-glycerol-3-phosphate acyltransferase alpha (AGPAT1, Q99943); Diacylglycerol O-acyltransferase 1 (DGAT1, O75907); Phosphatidate phosphatase LPIN1 (LPIN1, Q14693)

## Metabolites
Coenzyme A; DG(i-21:0/20:0/0:0); Dihydroxyacetone phosphate; Eicosanoyl-CoA; Glycerol 3-phosphate; Hydrogen Ion; Isoheneicosanoyl-CoA; LPA(i-21:0/0:0); Lauroyl-CoA; NAD; NADH; PA(i-21:0/20:0); Phosphate; TG(i-21:0/20:0/12:0); Water

## Reactions and transport
1. NADH + Dihydroxyacetone phosphate + Hydrogen Ion => NAD + Glycerol 3-phosphate; catalyst: Glycerol-3-phosphate dehydrogenase [NAD(+)], cytoplasmic (GPD1)
2. Isoheneicosanoyl-CoA + Glycerol 3-phosphate => Coenzyme A + LPA(i-21:0/0:0); catalyst: Glycerol-3-phosphate acyltransferase 1, mitochondrial (GPAM)
3. Eicosanoyl-CoA + LPA(i-21:0/0:0) => Coenzyme A + PA(i-21:0/20:0); catalyst: 1-acyl-sn-glycerol-3-phosphate acyltransferase alpha (AGPAT1)
4. Water + PA(i-21:0/20:0) => DG(i-21:0/20:0/0:0) + Phosphate; catalyst: Phosphatidate phosphatase LPIN1 (LPIN1)
5. Lauroyl-CoA + DG(i-21:0/20:0/0:0) => Coenzyme A + TG(i-21:0/20:0/12:0); catalyst: Diacylglycerol O-acyltransferase 1 (DGAT1)

## Linked pathways
Glycolysis via Dihydroxyacetone phosphate

## References
PMID 18238778, PMID 21873652, PMID 16214399, PMID 8944226, PMID 24549054, PMID 7772607, PMID 14702039, PMID 17974005

Pathway: De Novo Triacylglycerol Biosynthesis TG(i-21:0/20:0/12:0) (SMP0040970, PW041874)